Model Exported from COBRA Toolbox (emilpaulitz/PCM): MetaCyc:NAD(P)/NADPH interconversion
Organism: an organism or community that the file does not name
3 reactions and 8 genes.

1. NADPH:NAD+ oxidoreductase
   NAD+ + NADPH <=> NADH + NADP+  (chloroplast)

2. NADP+ 2'-phosphohydrolase, EC 3.1.3.108
   H2O, water + NADP+ => NAD+ + Orthophosphate  (chloroplast)
   Genes: lcl_JACEGQ020000001.1_prot_KAH8520403.1_2370 or lcl_JACEGQ020000009.1_prot_KAH8499220.1_1535 or lcl_JACEGQ020000009.1_prot_KAH8499221.1_1536
   Note: Evidence and GPR from Uniprot or BRENDA

3. ATP:NADH 2'-phosphotransferase, EC 2.7.1.86
   Adenosine 5-triphosphate + NADH => NADPH + Adenosine 5-diphosphate + H+, proton  (chloroplast)
   Genes: Potri.001G256100 or Potri.009G051500 or Potri.T085300 or Potri.011G104400 or Potri.T085900
   Note: Evidence and GPR from Uniprot or BRENDA

Genes: lcl_JACEGQ020000001.1_prot_KAH8520403.1_2370, lcl_JACEGQ020000009.1_prot_KAH8499220.1_1535, lcl_JACEGQ020000009.1_prot_KAH8499221.1_1536, Potri.001G256100, Potri.009G051500, Potri.T085300, Potri.011G104400, Potri.T085900